Arachidonic acid metabolism in Homo sapiens
Subsystem of blankName (saracardoso/Metabolic_Models), a genome-scale metabolic model of Homo sapiens. It holds 118 reactions and 107 genes.

1. MAR00931, EC 1.14.14.1
   arachidonate + H+ + NADPH + O2 -> 7-HETE + H2O + NADP+  (cytosol)
   Genes: CYP3A43 or CYP2D6 or CYP3A5 or CYP2C18 or CYP2E1 or CYP2J2 or CYP19A1 or CYP1B1 or CYP2C9 or CYP2C8 or CYP1A1 or CYP1A2 or CYP4B1 or CYP2U1 or CYP3A4 or CYP3A7 or CYP2C19 or CYP2S1 or CYP4F11 or CYP4Z1 or CYP4F12 or CYP4X1 or CYP4F8 or CYP2B6 or CYP2F1 or CYP2A13 or CYP2A7 or CYP2A6 or CYP3A7-CYP3A51P

2. MAR00932, EC 1.14.14.1
   arachidonate + H+ + NADPH + O2 -> 8-HETE + H2O + NADP+  (cytosol)
   Genes: CYP3A43 or CYP2D6 or CYP3A5 or CYP2C18 or CYP2E1 or CYP2J2 or CYP19A1 or CYP1B1 or CYP2C9 or CYP2C8 or CYP1A1 or CYP1A2 or CYP4B1 or CYP2U1 or CYP3A4 or CYP3A7 or CYP2C19 or CYP2S1 or CYP4F11 or CYP4Z1 or CYP4F12 or CYP4X1 or CYP4F8 or CYP2B6 or CYP2F1 or CYP2A13 or CYP2A7 or CYP2A6 or CYP3A7-CYP3A51P

3. MAR00933, EC 1.14.14.1
   arachidonate + H+ + NADPH + O2 -> 9-HETE + H2O + NADP+  (cytosol)
   Genes: CYP3A43 or CYP2D6 or CYP3A5 or CYP2C18 or CYP2E1 or CYP2J2 or CYP19A1 or CYP1B1 or CYP2C9 or CYP2C8 or CYP1A1 or CYP1A2 or CYP4B1 or CYP2U1 or CYP3A4 or CYP3A7 or CYP2C19 or CYP2S1 or CYP4F11 or CYP4Z1 or CYP4F12 or CYP4X1 or CYP4F8 or CYP2B6 or CYP2F1 or CYP2A13 or CYP2A7 or CYP2A6 or CYP3A7-CYP3A51P

4. MAR00934, EC 1.14.14.1
   arachidonate + H+ + NADPH + O2 -> 10-HETE + H2O + NADP+  (cytosol)
   Genes: CYP3A43 or CYP2D6 or CYP3A5 or CYP2C18 or CYP2E1 or CYP2J2 or CYP19A1 or CYP1B1 or CYP2C9 or CYP2C8 or CYP1A1 or CYP1A2 or CYP4B1 or CYP2U1 or CYP3A4 or CYP3A7 or CYP2C19 or CYP2S1 or CYP4F11 or CYP4Z1 or CYP4F12 or CYP4X1 or CYP4F8 or CYP2B6 or CYP2F1 or CYP2A13 or CYP2A7 or CYP2A6 or CYP3A7-CYP3A51P Closed in the default model.

5. MAR00935, EC 1.14.14.1
   arachidonate + H+ + NADPH + O2 -> 11-HETE + H2O + NADP+  (cytosol)
   Genes: CYP3A43 or CYP2D6 or CYP3A5 or CYP2C18 or CYP2E1 or CYP2J2 or CYP19A1 or CYP1B1 or CYP2C9 or CYP2C8 or CYP1A1 or CYP1A2 or CYP4B1 or CYP2U1 or CYP3A4 or CYP3A7 or CYP2C19 or CYP2S1 or CYP4F11 or CYP4Z1 or CYP4F12 or CYP4X1 or CYP4F8 or CYP2B6 or CYP2F1 or CYP2A13 or CYP2A7 or CYP2A6 or CYP3A7-CYP3A51P

6. MAR00936, EC 1.14.14.1
   arachidonate + H+ + NADPH + O2 -> 13-HETE + H2O + NADP+  (cytosol)
   Genes: CYP3A43 or CYP2D6 or CYP3A5 or CYP2C18 or CYP2E1 or CYP2J2 or CYP19A1 or CYP1B1 or CYP2C9 or CYP2C8 or CYP1A1 or CYP1A2 or CYP4B1 or CYP2U1 or CYP3A4 or CYP3A7 or CYP2C19 or CYP2S1 or CYP4F11 or CYP4Z1 or CYP4F12 or CYP4X1 or CYP4F8 or CYP2B6 or CYP2F1 or CYP2A13 or CYP2A7 or CYP2A6 or CYP3A7-CYP3A51P

7. MAR00937, EC 1.14.14.1
   arachidonate + H+ + NADPH + O2 -> 16(R)-HETE + H2O + NADP+  (cytosol)
   Genes: CYP3A43 or CYP2D6 or CYP3A5 or CYP2C18 or CYP2E1 or CYP2J2 or CYP19A1 or CYP1B1 or CYP2C9 or CYP2C8 or CYP1A1 or CYP1A2 or CYP4B1 or CYP2U1 or CYP3A4 or CYP3A7 or CYP2C19 or CYP2S1 or CYP4F11 or CYP4Z1 or CYP4F12 or CYP4X1 or CYP4F8 or CYP2B6 or CYP2F1 or CYP2A13 or CYP2A7 or CYP2A6
   KEGG R07054; MetaNetX MNXR110764

8. MAR00938, EC 1.14.14.1
   arachidonate + H+ + NADPH + O2 -> 17-HETE + H2O + NADP+  (cytosol)
   Genes: CYP3A43 or CYP2D6 or CYP3A5 or CYP2C18 or CYP2E1 or CYP2J2 or CYP19A1 or CYP1B1 or CYP2C9 or CYP2C8 or CYP1A1 or CYP1A2 or CYP4B1 or CYP2U1 or CYP3A4 or CYP3A7 or CYP2C19 or CYP2S1 or CYP4F11 or CYP4Z1 or CYP4F12 or CYP4X1 or CYP4F8 or CYP2B6 or CYP2F1 or CYP2A13 or CYP2A7 or CYP2A6 or CYP3A7-CYP3A51P

9. MAR00939, EC 1.14.14.1
   arachidonate + H+ + NADPH + O2 -> 18-HETE + H2O + NADP+  (cytosol)
   Genes: CYP3A43 or CYP2D6 or CYP3A5 or CYP2C18 or CYP2E1 or CYP2J2 or CYP19A1 or CYP1B1 or CYP2C9 or CYP2C8 or CYP1A1 or CYP1A2 or CYP4B1 or CYP2U1 or CYP3A4 or CYP3A7 or CYP2C19 or CYP2S1 or CYP4F11 or CYP4Z1 or CYP4F12 or CYP4X1 or CYP4F8 or CYP2B6 or CYP2F1 or CYP2A13 or CYP2A7 or CYP2A6 or CYP3A7-CYP3A51P

10. MAR00940, EC 1.14.14.1
   arachidonate + H+ + NADPH + O2 -> 19(S)-HETE + H2O + NADP+  (cytosol)
   Genes: CYP3A43 or CYP2D6 or CYP3A5 or CYP2C18 or CYP2E1 or CYP2J2 or CYP19A1 or CYP1B1 or CYP2C9 or CYP2C8 or CYP1A1 or CYP1A2 or CYP4B1 or CYP2U1 or CYP3A4 or CYP3A7 or CYP2C19 or CYP2S1 or CYP4F11 or CYP4Z1 or CYP4F12 or CYP4X1 or CYP4F8 or CYP2B6 or CYP2F1 or CYP2A13 or CYP2A7 or CYP2A6
   KEGG R07046; MetaNetX MNXR110756

11. MAR00941, EC 1.14.15.3
   arachidonate + H+ + NADPH + O2 -> 20-hydroxy-arachidonate + H2O + NADP+  (cytosol)
   Genes: CYP4A22 or CYP4A11
   KEGG R07041; MetaNetX MNXR110751 Closed in the default model.

12. MAR00942, EC 1.14.14.1
   arachidonate + H+ + NADPH + O2 -> 5,6-EET + H2O + NADP+  (cytosol)
   Genes: CYP3A43 or CYP2D6 or CYP3A5 or CYP2C18 or CYP2E1 or CYP2J2 or CYP19A1 or CYP1B1 or CYP2C9 or CYP2C8 or CYP1A1 or CYP1A2 or CYP4B1 or CYP2U1 or CYP3A4 or CYP3A7 or CYP2C19 or CYP2S1 or CYP4F11 or CYP4Z1 or CYP4F12 or CYP4X1 or CYP4F8 or CYP2B6 or CYP2F1 or CYP2A13 or CYP2A7 or CYP2A6
   KEGG R07052; MetaNetX MNXR110762 Closed in the default model.

13. MAR00945, EC 3.3.2.9, 3.3.2.10
   5,6-EET + H2O -> 5,6-DHET  (cytosol)
   Genes: EPHX2 or EPHX1
   KEGG R07111; MetaNetX MNXR110819

14. MAR00943, EC 1.14.14.1
   arachidonate + FADH2 + O2 -> 5,6-EET + FAD + H2O  (cytosol)
   Genes: CYP3A43 or CYP2D6 or CYP3A5 or CYP2C18 or CYP2E1 or CYP2J2 or CYP19A1 or CYP1B1 or CYP2C9 or CYP2C8 or CYP1A1 or CYP1A2 or CYP4B1 or CYP2U1 or CYP3A4 or CYP3A7 or CYP2C19 or CYP2S1 or CYP4F11 or CYP4Z1 or CYP4F12 or CYP4X1 or CYP4F8 or CYP2B6 or CYP2F1 or CYP2A13 or CYP2A7 or CYP2A6 or CYP3A7-CYP3A51P
   Evidence: PMID 8651708
   MetaNetX MNXR103862 Closed in the default model.

15. MAR00944, EC 1.14.14.1
   arachidonate + FADH2 + O2 -> 5,6-EET + FAD + H2O  (endoplasmic reticulum)
   Genes: CYP3A43 or CYP2D6 or CYP3A5 or CYP2C18 or CYP2E1 or CYP2J2 or CYP19A1 or CYP1B1 or CYP2C9 or CYP2C8 or CYP1A1 or CYP1A2 or CYP4B1 or CYP2U1 or CYP3A4 or CYP3A7 or CYP2C19 or CYP2S1 or CYP4F11 or CYP4Z1 or CYP4F12 or CYP4X1 or CYP4F8 or CYP2B6 or CYP2F1 or CYP2A13 or CYP2A7 or CYP2A6 or CYP3A7-CYP3A51P
   Evidence: PMID 8651708
   MetaNetX MNXR103862

16. MAR00946, EC 1.14.14.1
   arachidonate + H+ + NADPH + O2 -> 8,9-EET + H2O + NADP+  (cytosol)
   Genes: CYP3A43 or CYP2D6 or CYP3A5 or CYP2C18 or CYP2E1 or CYP2J2 or CYP19A1 or CYP1B1 or CYP2C9 or CYP2C8 or CYP1A1 or CYP1A2 or CYP4B1 or CYP2U1 or CYP3A4 or CYP3A7 or CYP2C19 or CYP2S1 or CYP4F11 or CYP4Z1 or CYP4F12 or CYP4X1 or CYP4F8 or CYP2B6 or CYP2F1 or CYP2A13 or CYP2A7 or CYP2A6
   KEGG R07051; MetaNetX MNXR110761 Closed in the default model.

17. MAR00949, EC 3.3.2.9, 3.3.2.10
   8,9-EET + H2O -> 8,9-DHET  (cytosol)
   Genes: EPHX2 or EPHX1
   KEGG R07110; MetaNetX MNXR110818

18. MAR00947, EC 1.14.14.1
   arachidonate + FADH2 + O2 -> 8,9-EET + FAD + H2O  (cytosol)
   Genes: CYP3A43 or CYP2D6 or CYP3A5 or CYP2C18 or CYP2E1 or CYP2J2 or CYP19A1 or CYP1B1 or CYP2C9 or CYP2C8 or CYP1A1 or CYP1A2 or CYP4B1 or CYP2U1 or CYP3A4 or CYP3A7 or CYP2C19 or CYP2S1 or CYP4F11 or CYP4Z1 or CYP4F12 or CYP4X1 or CYP4F8 or CYP2B6 or CYP2F1 or CYP2A13 or CYP2A7 or CYP2A6 or CYP3A7-CYP3A51P
   Evidence: PMID 8651708
   MetaNetX MNXR103864 Closed in the default model.

19. MAR00948, EC 1.14.14.1
   arachidonate + FADH2 + O2 -> 8,9-EET + FAD + H2O  (endoplasmic reticulum)
   Genes: CYP3A43 or CYP2D6 or CYP3A5 or CYP2C18 or CYP2E1 or CYP2J2 or CYP19A1 or CYP1B1 or CYP2C9 or CYP2C8 or CYP1A1 or CYP1A2 or CYP4B1 or CYP2U1 or CYP3A4 or CYP3A7 or CYP2C19 or CYP2S1 or CYP4F11 or CYP4Z1 or CYP4F12 or CYP4X1 or CYP4F8 or CYP2B6 or CYP2F1 or CYP2A13 or CYP2A7 or CYP2A6 or CYP3A7-CYP3A51P
   Evidence: PMID 8651708
   MetaNetX MNXR103864

20. MAR00950, EC 1.14.14.1
   arachidonate + H+ + NADPH + O2 -> 11,12-EET + H2O + NADP+  (cytosol)
   Genes: CYP3A43 or CYP2D6 or CYP3A5 or CYP2C18 or CYP2E1 or CYP2J2 or CYP19A1 or CYP1B1 or CYP2C9 or CYP2C8 or CYP1A1 or CYP1A2 or CYP4B1 or CYP2U1 or CYP3A4 or CYP3A7 or CYP2C19 or CYP2S1 or CYP4F11 or CYP4Z1 or CYP4F12 or CYP4X1 or CYP4F8 or CYP2B6 or CYP2F1 or CYP2A13 or CYP2A7 or CYP2A6
   KEGG R07050; MetaNetX MNXR110760 Closed in the default model.

21. MAR00953, EC 3.3.2.9, 3.3.2.10
   11,12-EET + H2O -> 11,12-DHET  (cytosol)
   Genes: EPHX2 or EPHX1
   KEGG R07109; MetaNetX MNXR110817

22. MAR01065, EC 1.1.1.35, 1.3.3.6, 2.3.1.154, 2.3.1.16, 3.1.2.2, 4.2.1.17, 5.1.99.4, 6.2.1.-
   11,12-EET + ATP + CoA + 2 H2O + NAD+ + O2 -> 9,10-epoxy-(6Z,12Z)-octadecadienoic acid + acetyl-CoA + AMP + H2O2 + NADH + PPi  (cytosol)
   Genes: ACAA1 or HSD17B10 or HADHA or ACOX3 or ACOT7 or ACOT8 or ACOT2 or ECHS1 or SLC27A1 or HSD17B4 or BAAT or HADHB or HADH or SLC27A2 or SLC27A3 or AASDH or ACOX1 or ACSF2 or SLC27A4 or ACAA2 or ACSF3 or ACOT4 or ACOT1 or AMACR

23. MAR01066, EC 1.1.1.35, 1.3.3.6, 2.3.1.154, 2.3.1.16, 3.1.2.2, 4.2.1.17, 5.1.99.4, 6.2.1.-
   9,10-epoxy-(6Z,12Z)-octadecadienoic acid + ATP + CoA + 2 H2O + NAD+ + O2 -> 7,8-epoxy-(4Z,10Z)-hexadecadienoic acid + acetyl-CoA + AMP + 2 H+ + H2O2 + NADH + PPi  (cytosol)
   Genes: ACAA1 or HSD17B10 or HADHA or ACOX3 or ACOT7 or ACOT8 or ACOT2 or ECHS1 or SLC27A1 or HSD17B4 or BAAT or HADHB or HADH or SLC27A2 or SLC27A3 or AASDH or ACOX1 or ACSF2 or SLC27A4 or ACAA2 or ACSF3 or ACOT4 or ACOT1 or AMACR

24. MAR01067, EC 1.1.1.35, 1.3.3.6, 2.3.1.154, 2.3.1.16, 3.1.2.2, 4.2.1.17, 5.1.99.4, 6.2.1.-
   7,8-epoxy-(4Z,10Z)-hexadecadienoic acid + ATP + CoA + 2 H2O + NAD+ + O2 -> 5,6-epoxy-(8Z)-tetradecenoic acid + acetyl-CoA + AMP + H2O2 + NADH + PPi  (cytosol)
   Genes: ACAA1 or HSD17B10 or HADHA or ACOX3 or ACOT7 or ACOT8 or ACOT2 or ECHS1 or SLC27A1 or HSD17B4 or BAAT or HADHB or HADH or SLC27A2 or SLC27A3 or AASDH or ACOX1 or ACSF2 or SLC27A4 or ACAA2 or ACSF3 or ACOT4 or ACOT1 or AMACR

25. MAR00951, EC 1.14.14.1
   arachidonate + FADH2 + O2 -> 11,12-EET + FAD + H2O  (cytosol)
   Genes: CYP3A43 or CYP2D6 or CYP3A5 or CYP2C18 or CYP2E1 or CYP2J2 or CYP19A1 or CYP1B1 or CYP2C9 or CYP2C8 or CYP1A1 or CYP1A2 or CYP4B1 or CYP2U1 or CYP3A4 or CYP3A7 or CYP2C19 or CYP2S1 or CYP4F11 or CYP4Z1 or CYP4F12 or CYP4X1 or CYP4F8 or CYP2B6 or CYP2F1 or CYP2A13 or CYP2A7 or CYP2A6 or CYP3A7-CYP3A51P
   Evidence: PMID 8651708
   MetaNetX MNXR103863 Closed in the default model.

26. MAR00954, EC 1.14.14.1
   arachidonate + H+ + NADPH + O2 -> 14,15-EET + H2O + NADP+  (cytosol)
   Genes: CYP3A43 or CYP2D6 or CYP3A5 or CYP2C18 or CYP2E1 or CYP2J2 or CYP19A1 or CYP1B1 or CYP2C9 or CYP2C8 or CYP1A1 or CYP1A2 or CYP4B1 or CYP2U1 or CYP3A4 or CYP3A7 or CYP2C19 or CYP2S1 or CYP4F11 or CYP4Z1 or CYP4F12 or CYP4X1 or CYP4F8 or CYP2B6 or CYP2F1 or CYP2A13 or CYP2A7 or CYP2A6
   KEGG R07048; MetaNetX MNXR110758 Closed in the default model.

27. MAR00957, EC 3.3.2.9, 3.3.2.10
   14,15-EET + H2O -> 14,15-DHET  (cytosol)
   Genes: EPHX2 or EPHX1
   KEGG R07108; MetaNetX MNXR110816

28. MAR01068, EC 1.1.1.35, 1.3.3.6, 2.3.1.154, 2.3.1.16, 3.1.2.2, 4.2.1.17, 5.1.99.4, 6.2.1.-
   14,15-EET + ATP + CoA + 2 H2O + NAD+ + O2 -> 12,13-epoxy-(6Z,9Z)-octadecadienoic acid + acetyl-CoA + AMP + H2O2 + NADH + PPi  (cytosol)
   Genes: ACAA1 or HSD17B10 or HADHA or ACOX3 or ACOT7 or ACOT8 or ACOT2 or ECHS1 or SLC27A1 or HSD17B4 or BAAT or HADHB or HADH or SLC27A2 or SLC27A3 or AASDH or ACOX1 or ACSF2 or SLC27A4 or ACAA2 or ACSF3 or ACOT4 or ACOT1 or AMACR

29. MAR01069, EC 1.1.1.35, 1.3.3.6, 2.3.1.154, 2.3.1.16, 3.1.2.2, 4.2.1.17, 5.1.99.4, 6.2.1.-
   12,13-epoxy-(6Z,9Z)-octadecadienoic acid + ATP + CoA + 2 H2O + NAD+ + O2 -> 10,11-epoxy-(4Z,7Z)-hexadecadienoic acid + acetyl-CoA + AMP + 2 H+ + H2O2 + NADH + PPi  (cytosol)
   Genes: ACAA1 or HSD17B10 or HADHA or ACOX3 or ACOT7 or ACOT8 or ACOT2 or ECHS1 or SLC27A1 or HSD17B4 or BAAT or HADHB or HADH or SLC27A2 or SLC27A3 or AASDH or ACOX1 or ACSF2 or SLC27A4 or ACAA2 or ACSF3 or ACOT4 or ACOT1 or AMACR

30. MAR01070, EC 1.1.1.35, 1.3.3.6, 2.3.1.154, 2.3.1.16, 3.1.2.2, 4.2.1.17, 5.1.99.4, 6.2.1.-
   10,11-epoxy-(4Z,7Z)-hexadecadienoic acid + ATP + CoA + H+ + 2 H2O + NAD+ + O2 -> 8,9-epoxy-(5Z)-tetradecenoic acid + acetyl-CoA + AMP + H2O2 + NADH + PPi  (cytosol)
   Genes: ACAA1 or HSD17B10 or HADHA or ACOX3 or ACOT7 or ACOT8 or ACOT2 or ECHS1 or SLC27A1 or HSD17B4 or BAAT or HADHB or HADH or SLC27A2 or SLC27A3 or AASDH or ACOX1 or ACSF2 or SLC27A4 or ACAA2 or ACSF3 or ACOT4 or ACOT1 or AMACR

31. MAR00955, EC 1.14.14.1
   arachidonate + FADH2 + O2 -> 14,15-EET + FAD + H2O  (cytosol)
   Genes: CYP3A43 or CYP2D6 or CYP3A5 or CYP2C18 or CYP2E1 or CYP2J2 or CYP19A1 or CYP1B1 or CYP2C9 or CYP2C8 or CYP1A1 or CYP1A2 or CYP4B1 or CYP2U1 or CYP3A4 or CYP3A7 or CYP2C19 or CYP2S1 or CYP4F11 or CYP4Z1 or CYP4F12 or CYP4X1 or CYP4F8 or CYP2B6 or CYP2F1 or CYP2A13 or CYP2A7 or CYP2A6 or CYP3A7-CYP3A51P
   Evidence: PMID 8651708
   MetaNetX MNXR103865 Closed in the default model.

32. MAR00956, EC 1.14.14.1
   arachidonate + FADH2 + O2 -> 14,15-EET + FAD + H2O  (endoplasmic reticulum)
   Genes: CYP3A43 or CYP2D6 or CYP3A5 or CYP2C18 or CYP2E1 or CYP2J2 or CYP19A1 or CYP1B1 or CYP2C9 or CYP2C8 or CYP1A1 or CYP1A2 or CYP4B1 or CYP2U1 or CYP3A4 or CYP3A7 or CYP2C19 or CYP2S1 or CYP4F11 or CYP4Z1 or CYP4F12 or CYP4X1 or CYP4F8 or CYP2B6 or CYP2F1 or CYP2A13 or CYP2A7 or CYP2A6 or CYP3A7-CYP3A51P
   Evidence: PMID 8651708
   MetaNetX MNXR103865

33. MAR00958, EC 1.13.11.34
   arachidonate + O2 -> 5(S)-HPETE  (cytosol)
   Genes: ALOX5
   Evidence: PMID 3118366, 3164719, 3006030
   KEGG R01595; MetaNetX MNXR124874

34. MAR00959, EC 1.13.11.34
   5(S)-HPETE -> H2O + leukotriene A4  (cytosol)
   Genes: ALOX5
   Evidence: PMID 3164719, 3118366, 3006030
   KEGG R03058; MetaNetX MNXR107920

35. MAR00960, EC 1.11.1.9
   5(S)-HPETE + 2 GSH -> 5(S)-HETE + GSSG + H2O  (cytosol)
   Genes: GPX7 or PRDX6 or GPX8 or GPX4 or GPX2 or GPX6 or GPX3 or GPX5 or GPX1
   KEGG R07034; MetaNetX MNXR110745

36. MAR00961, EC 1.13.11.31
   5(S)-HETE + 2 H+ + O2 -> H2O + leukotriene B4  (cytosol)
   Genes: ALOX12
   Evidence: PMID 1326548, 7929234
   MetaNetX MNXR103948 Closed in the default model.

37. Carbonyl Reductase (NADPH), EC 1.1.1.184
   leukotriene B4 + NADP+ <-> 5-oxo-12-HETE + H+ + NADPH  (cytosol)
   Genes: CBR1 or CBR3
   Evidence: PMID 1326548, 7929234
   MetaNetX MNXR103916

38. MAR00979
   5-oxo-12-HETE <-> 5-oxo-6-trans-LTB4  (cytosol)
   Evidence: PMID 1326548, 7929234
   MetaNetX MNXR103915

39. Leukotriene-B4 20-Monooxygenase, EC 1.14.13.30
   H+ + leukotriene B4 + NADPH + O2 -> 5,12,20-TriHETE + H2O + NADP+  (cytosol)
   Evidence: PMID 10224163, 2377602, 9837935
   MetaNetX MNXR103940

40. MAR00969, EC 1.14.13.30
   5(S)-HETE + H+ + NADPH + O2 -> 20-hydroxy-5S-HETE + H2O + NADP+  (cytosol)
   Genes: CYP4F11 or CYP4F22 or CYP4F2 or CYP4F8 or CYP4F3
   Evidence: PMID 7929234, 1326548
   MetaNetX MNXR103917

41. MAR00971, EC 1.13.11.34
   5(S)-HETE + 2 H+ + O2 -> 5,15-DiHETE + H2O  (cytosol)
   Genes: ALOX5
   Evidence: PMID 1326548, 7929234
   MetaNetX MNXR103918

42. MAR00973, EC 1.1.1.184
   5(S)-HETE + NADP+ -> 5-oxo-ETE + H+ + NADPH  (cytosol)
   Genes: DHRS4 or CBR1 or CBR3
   Evidence: PMID 1326548, 7929234
   MetaNetX MNXR103919 Closed in the default model.

43. MAR00976, EC 1.13.11.31
   5-oxo-ETE + 2 H+ + O2 -> 5-oxo-12-HETE + H2O  (cytosol)
   Genes: ALOX12
   Evidence: PMID 7929234, 1326548
   MetaNetX MNXR103949 Closed in the default model.

44. Arachidonate 12-Lipoxygenase, EC 1.13.11.31
   2 5-oxo-ETE + O2 -> 2 5-oxo-12-HETE  (cytosol)
   Genes: ALOX12
   Evidence: PMID 1326548, 7929234
   MetaNetX MNXR103949 Closed in the default model.

45. MAR00963, EC 1.11.1.9
   5(S)-HPETE + 2 GSH -> 5(S)-HETE + GSSG + H2O  (mitochondria)
   Genes: GPX7 or PRDX6 or GPX8 or GPX4 or GPX2 or GPX6 or GPX3 or GPX5 or GPX1
   KEGG R07034; MetaNetX MNXR110745

46. MAR00964, EC 1.13.11.31
   5(S)-HETE + 2 H+ + O2 -> H2O + leukotriene B4  (mitochondria)
   Genes: ALOX12
   Evidence: PMID 1326548, 7929234
   MetaNetX MNXR103948

47. Carbonyl Reductase (NADPH), EC 1.1.1.184
   leukotriene B4 + NADP+ -> H+ + NADPH + 5-oxo-12-HETE  (mitochondria)
   Genes: DHRS4
   Evidence: PMID 1326548, 7929234
   MetaNetX MNXR103916 Closed in the default model.

48. Carbonyl Reductase (NADPH), EC 1.1.1.184
   5(S)-HETE + NADP+ -> H+ + NADPH + 5-oxo-ETE  (mitochondria)
   Genes: DHRS4
   Evidence: PMID 1326548, 7929234
   MetaNetX MNXR103919 Closed in the default model.

49. Arachidonate 12-Lipoxygenase, EC 1.13.11.31
   O2 + 2 5-oxo-ETE -> 2 5-oxo-12-HETE  (mitochondria)
   Evidence: PMID 1326548, 7929234
   MetaNetX MNXR103949 Closed in the default model.

50. MAR00967, EC 1.13.11.31
   5(S)-HETE + 2 H+ + O2 -> H2O + leukotriene B4  (endoplasmic reticulum)
   Genes: ALOX12
   Evidence: PMID 1326548, 7929234
   MetaNetX MNXR103948 Closed in the default model.

51. MAR00980, EC 1.1.1.184
   5,12-DiHETE + NADP+ -> 5-oxo-12-HETE + H+ + NADPH  (cytosol)
   Genes: DHRS4 or CBR1 or CBR3
   Evidence: PMID 7929234, 1326548
   MetaNetX MNXR103916 Closed in the default model.

52. MAR00981, EC 1.14.13.30
   5,12-DiHETE + H+ + NADPH + O2 -> 5,12,20-TriHETE + H2O + NADP+  (cytosol)
   Genes: CYP4F11 or CYP4F22 or CYP4F2 or CYP4F8 or CYP4F3
   Evidence: PMID 9837935, 2377602, 10224163
   MetaNetX MNXR103940 Closed in the default model.

53. MAR00983, EC 1.13.11.33
   arachidonate + O2 -> 15(S)-HPETE  (cytosol)
   Genes: ALOX15 or ALOX15B
   KEGG R01593; MetaNetX MNXR107075 Closed in the default model.

54. MAR00991, EC 1.14.14.1
   15(S)-HPETE <-> 15H-11,12-EETA  (cytosol)
   Genes: CYP3A43 or CYP2D6 or CYP3A5 or CYP2C18 or CYP2E1 or CYP2J2 or CYP19A1 or CYP1B1 or CYP2C9 or CYP2C8 or CYP1A1 or CYP1A2 or CYP4B1 or CYP2U1 or CYP3A4 or CYP3A7 or CYP2C19 or CYP2S1 or CYP4F11 or CYP4Z1 or CYP4F12 or CYP4X1 or CYP4F8 or CYP2B6 or CYP2F1 or CYP2A13 or CYP2A7 or CYP2A6
   KEGG R07042; MetaNetX MNXR110752

55. MAR00992, EC 1.14.14.1
   11,12,15-THETA <-> 15H-11,12-EETA + H2O  (cytosol)
   Genes: CYP3A43 or CYP2D6 or CYP3A5 or CYP2C18 or CYP2E1 or CYP2J2 or CYP19A1 or CYP1B1 or CYP2C9 or CYP2C8 or CYP1A1 or CYP1A2 or CYP4B1 or CYP2U1 or CYP3A4 or CYP3A7 or CYP2C19 or CYP2S1 or CYP4F11 or CYP4Z1 or CYP4F12 or CYP4X1 or CYP4F8 or CYP2B6 or CYP2F1 or CYP2A13 or CYP2A7 or CYP2A6
   KEGG R07044; MetaNetX MNXR110754

56. MAR00993, EC 1.14.14.1
   11h-14,15-EETA <-> 15(S)-HPETE  (cytosol)
   Genes: CYP3A43 or CYP2D6 or CYP3A5 or CYP2C18 or CYP2E1 or CYP2J2 or CYP19A1 or CYP1B1 or CYP2C9 or CYP2C8 or CYP1A1 or CYP1A2 or CYP4B1 or CYP2U1 or CYP3A4 or CYP3A7 or CYP2C19 or CYP2S1 or CYP4F11 or CYP4Z1 or CYP4F12 or CYP4X1 or CYP4F8 or CYP2B6 or CYP2F1 or CYP2A13 or CYP2A7 or CYP2A6
   KEGG R07043; MetaNetX MNXR110753

57. MAR01015, EC 1.13.11.34
   15(S)-HPETE + O2 -> 5,6-epoxytetraene + H2O2  (cytosol)
   Genes: ALOX5
   Evidence: PMID 9870464, 11323741
   MetaNetX MNXR103777

58. MAR01020, EC 3.3.2.9, 3.3.2.10
   5,6-epoxytetraene + H2O <-> lipoxin B4  (cytosol)
   Genes: EPHX2 or EPHX1
   Evidence: PMID 11323741, 9870464
   KEGG R07032; MetaNetX MNXR103779, MNXR110744

59. MAR01025, EC 3.3.2.9, 3.3.2.10
   5,6-epoxytetraene + H2O -> lipoxin A4  (cytosol)
   Genes: EPHX2 or EPHX1
   Evidence: PMID 9870464, 11323741
   KEGG R07031; MetaNetX MNXR103780, MNXR110743 Closed in the default model.

60. MAR00985, EC 1.13.11.33
   arachidonate + O2 -> 15(S)-HPETE  (nucleus)
   Genes: ALOX15 or ALOX15B
   KEGG R01593

61. MAR01011, EC 1.13.11.31
   14,15-DiHETE <-> 15(S)-HPETE  (nucleus)
   Genes: ALOX12
   Evidence: PMID 10224163
   KEGG R07043; MetaNetX MNXR103778

62. MAR01016, EC 1.13.11.34
   15(S)-HPETE + O2 -> 5,6-epoxytetraene + H2O2  (nucleus)
   Genes: ALOX5
   Evidence: PMID 9870464, 11323741
   MetaNetX MNXR103777

63. MAR01021, EC 3.3.2.9, 3.3.2.10
   5,6-epoxytetraene + H2O <-> lipoxin B4  (nucleus)
   Genes: EPHX2 or EPHX1
   Evidence: PMID 11323741, 9870464
   KEGG R07032; MetaNetX MNXR103779, MNXR110744

64. MAR01026, EC 3.3.2.9, 3.3.2.10
   5,6-epoxytetraene + H2O <-> lipoxin A4  (nucleus)
   Genes: EPHX2 or EPHX1
   Evidence: PMID 9870464, 11323741
   KEGG R07031; MetaNetX MNXR110743

65. MAR00986, EC 1.13.11.33
   arachidonate + O2 -> 15(S)-HPETE  (endoplasmic reticulum)
   Genes: ALOX15 or ALOX15B
   KEGG R01593

66. MAR01017, EC 1.13.11.34
   15(S)-HPETE + O2 -> 5,6-epoxytetraene + H2O2  (endoplasmic reticulum)
   Genes: ALOX5
   Evidence: PMID 9870464, 11323741
   MetaNetX MNXR103777

67. MAR01022, EC 3.3.2.9, 3.3.2.10
   5,6-epoxytetraene + H2O <-> lipoxin B4  (endoplasmic reticulum)
   Genes: EPHX2 or EPHX1
   Evidence: PMID 11323741, 9870464
   KEGG R07032; MetaNetX MNXR103779, MNXR110744

68. MAR01027, EC 3.3.2.9, 3.3.2.10
   5,6-epoxytetraene + H2O <-> lipoxin A4  (endoplasmic reticulum)
   Genes: EPHX2 or EPHX1
   Evidence: PMID 9870464, 11323741
   KEGG R07031; MetaNetX MNXR103780, MNXR110743

69. MAR00994, EC 1.14.14.1
   11,14,15-THETA <-> 11h-14,15-EETA + H2O  (cytosol)
   Genes: CYP3A43 or CYP2D6 or CYP3A5 or CYP2C18 or CYP2E1 or CYP2J2 or CYP19A1 or CYP1B1 or CYP2C9 or CYP2C8 or CYP1A1 or CYP1A2 or CYP4B1 or CYP2U1 or CYP3A4 or CYP3A7 or CYP2C19 or CYP2S1 or CYP4F11 or CYP4Z1 or CYP4F12 or CYP4X1 or CYP4F8 or CYP2B6 or CYP2F1 or CYP2A13 or CYP2A7 or CYP2A6
   KEGG R07045; MetaNetX MNXR110755

70. MAR00995, EC 1.14.99.1
   arachidonate + H+ + NADPH + O2 -> 15(R)-HETE + H2O + NADP+  (cytosol)
   Genes: PTGS2 or PTGS1

71. MAR00998, EC 1.13.11.34
   15(R)-HETE + O2 -> (5S,6S)-epoxy-(15R)-hydroxy-ETE + H2O  (cytosol)
   Genes: ALOX5
   Evidence: PMID 11323741, 11323741, 9870464
   MetaNetX MNXR103597

72. MAR01002, EC 3.3.2.9, 3.3.2.10
   (5S,6S)-epoxy-(15R)-hydroxy-ETE + H2O <-> 15-epi-lipoxin A4  (cytosol)
   Genes: EPHX2 or EPHX1
   Evidence: PMID 11323741, 9870464, 11323741
   MetaNetX MNXR103586

73. MAR01006, EC 3.3.2.9, 3.3.2.10
   (5S,6S)-epoxy-(15R)-hydroxy-ETE + H2O <-> 15-epi-lipoxin B4  (cytosol)
   Genes: EPHX2 or EPHX1
   Evidence: PMID 11323741, 11323741, 9870464
   MetaNetX MNXR103588

74. MAR00997, EC 1.14.99.1
   arachidonate + H+ + NADPH + O2 -> 15(R)-HETE + H2O + NADP+  (endoplasmic reticulum)
   Genes: PTGS2 or PTGS1

75. MAR01000, EC 1.13.11.34
   15(R)-HETE + O2 -> (5S,6S)-epoxy-(15R)-hydroxy-ETE + H2O  (endoplasmic reticulum)
   Genes: ALOX5
   Evidence: PMID 11323741, 11323741, 9870464
   MetaNetX MNXR103597

76. MAR01004, EC 3.3.2.9, 3.3.2.10
   (5S,6S)-epoxy-(15R)-hydroxy-ETE + H2O <-> 15-epi-lipoxin A4  (endoplasmic reticulum)
   Genes: EPHX2 or EPHX1
   Evidence: PMID 11323741, 9870464, 11323741
   MetaNetX MNXR103586

77. MAR01008, EC 3.3.2.9, 3.3.2.10
   (5S,6S)-epoxy-(15R)-hydroxy-ETE + H2O <-> 15-epi-lipoxin B4  (endoplasmic reticulum)
   Genes: EPHX2 or EPHX1
   Evidence: PMID 11323741, 11323741, 9870464
   MetaNetX MNXR103588

78. MAR01010, EC 1.13.11.31
   14,15-DiHETE -> 15(S)-HPETE  (cytosol)
   Genes: ALOX12
   Evidence: PMID 10224163
   KEGG R07043; MetaNetX MNXR103778 Closed in the default model.

79. MAR01013, EC 1.13.11.34
   14,15-DiHETE + 2 H+ + O2 -> H2O + lipoxin B4  (cytosol)
   Genes: ALOX5
   Evidence: PMID 9870464, 11323741
   MetaNetX MNXR103782

80. MAR01014, EC 1.13.11.34
   14,15-DiHETE + 2 H+ + O2 -> H2O + lipoxin B4  (nucleus)
   Genes: ALOX5
   Evidence: PMID 9870464, 11323741
   MetaNetX MNXR103782

81. MAR01029, EC 1.13.11.31
   arachidonate + O2 -> 12(S)-HPETE  (cytosol)
   Genes: ALOX12
   KEGG R01596; MetaNetX MNXR107078 Closed in the default model.

82. MAR01037, EC 1.13.11.31
   12(S)-HPETE + 2 GSH -> 12(S)-HETE + GSSG + H2O  (cytosol)
   Genes: ALOX12

83. MAR01040
   12(S)-HETE + NADP+ -> 12-oxoETE + H+ + NADPH  (cytosol)

84. MAR01071, EC 1.14.13.30
   12(S)-HETE + H+ + NADPH + O2 -> 12,20-diHETE + H2O + NADP+  (cytosol)
   Genes: CYP4F11 or CYP4F22 or CYP4F2 or CYP4F8 or CYP4F3
   Evidence: PMID 3040745
   MetaNetX MNXR103946

85. MAR01073, EC 1.13.11.31
   12(S)-HETE + 2 H+ + O2 -> 11,12-dihydroxy-(5E,7E,9E,14Z)-eicosatetraenoate + H2O  (cytosol)
   Genes: ALOX12

86. MAR01074, EC 1.3.1.-
   12(S)-HETE + H+ + NADH <-> 12-hetre + NAD+  (cytosol)
   Genes: PTGR1 or HSD17B12 or TECRL

87. MAR01075, EC 1.13.11.34
   12(S)-HETE + 2 H+ + O2 -> H2O + leukotriene B4  (cytosol)
   Genes: ALOX5
   Evidence: PMID 9837935, 2377602, 10224163
   MetaNetX MNXR103939

88. MAR01041, EC 5.4.4.-
   12(S)-HPETE <-> hepoxilin B3  (cytosol)
   KEGG R07040; MetaNetX MNXR110750

89. MAR01042
   H2O + hepoxilin B3 <-> trioxilin B3  (cytosol)
   KEGG R07037; MetaNetX MNXR110747

90. MAR01043, EC 1.11.1.9
   12(S)-HPETE <-> hepoxilin A3  (cytosol)
   Genes: GPX7 or PRDX6 or GPX8 or GPX4 or GPX2 or GPX6 or GPX3 or GPX5 or GPX1
   Evidence: PMID 9837935, 3942774, 2377602, 10224163
   KEGG R07039; MetaNetX MNXR103944, MNXR110749

91. MAR01050, EC 2.5.1.18
   GSH + hepoxilin A3 <-> hepoxilin A3-c  (cytosol)
   Genes: MGST1 or GSTO2 or GSTP1 or MGST2 or GSTT2 or GSTZ1 or GSTT2B or GSTM1 or GSTM5 or GSTM3 or MGST3 or PTGES or GSTO1 or HPGDS or GSTM4 or GSTA4 or GSTA3 or GSTA5 or GSTK1 or GSTM2 or GSTA1 or GSTA2
   Evidence: PMID 9755286
   MetaNetX MNXR103945

92. MAR01055, EC 3.3.2.9, 3.3.2.10
   H2O + hepoxilin A3 <-> trioxilin A3  (cytosol)
   Genes: EPHX2 or EPHX1
   Evidence: PMID 3942774
   MetaNetX MNXR103943

93. MAR01059, EC 1.14.13.30
   H+ + hepoxilin A3 + NADPH + O2 -> 20-OH-hepoxilin A3 + H2O + NADP+  (cytosol)
   Genes: CYP4F11 or CYP4F22 or CYP4F2 or CYP4F8 or CYP4F3
   Evidence: PMID 9837935, 2377602, 10224163
   MetaNetX MNXR103942

94. MAR01030, EC 1.13.11.31
   arachidonate + O2 -> 12(S)-HPETE  (extracellular)
   Genes: ALOX12
   KEGG R01596; MetaNetX MNXR107078 Closed in the default model.

95. MAR01045, EC 1.11.1.9
   12(S)-HPETE <-> hepoxilin A3  (extracellular)
   Genes: GPX7 or PRDX6 or GPX8 or GPX4 or GPX2 or GPX6 or GPX3 or GPX5 or GPX1
   Evidence: PMID 9837935, 3942774, 2377602, 10224163
   KEGG R07039; MetaNetX MNXR103944

96. MAR01033, EC 1.13.11.31
   arachidonate + O2 -> 12(S)-HPETE  (endoplasmic reticulum)
   Genes: ALOX12
   KEGG R01596; MetaNetX MNXR107078

97. MAR01039, EC 1.13.11.31
   12(S)-HPETE + 2 GSH -> 12(S)-HETE + GSSG + H2O  (endoplasmic reticulum)
   Genes: ALOX12

98. MAR01072, EC 1.14.13.30
   12(S)-HETE + H+ + NADPH + O2 -> 12,20-diHETE + H2O + NADP+  (endoplasmic reticulum)
   Genes: CYP4F11 or CYP4F22 or CYP4F2 or CYP4F8 or CYP4F3
   Evidence: PMID 3040745
   MetaNetX MNXR103946

99. MAR01077, EC 1.13.11.34
   12(S)-HETE + 2 H+ + O2 -> H2O + leukotriene B4  (endoplasmic reticulum)
   Genes: ALOX5
   Evidence: PMID 9837935, 2377602, 10224163
   MetaNetX MNXR103939

100. MAR01049, EC 1.11.1.9
   12(S)-HPETE <-> hepoxilin A3  (endoplasmic reticulum)
   Genes: GPX7 or PRDX6 or GPX8 or GPX4 or GPX2 or GPX6 or GPX3 or GPX5 or GPX1
   Evidence: PMID 9837935, 3942774, 2377602, 10224163
   KEGG R07039; MetaNetX MNXR103944

101. MAR01057, EC 3.3.2.9, 3.3.2.10
   H2O + hepoxilin A3 <-> trioxilin A3  (endoplasmic reticulum)
   Genes: EPHX2 or EPHX1
   Evidence: PMID 3942774
   MetaNetX MNXR103943

102. MAR01061, EC 1.14.13.30
   H+ + hepoxilin A3 + NADPH + O2 -> 20-OH-hepoxilin A3 + H2O + NADP+  (endoplasmic reticulum)
   Genes: CYP4F11 or CYP4F22 or CYP4F2 or CYP4F8 or CYP4F3
   Evidence: PMID 9837935, 2377602, 10224163
   MetaNetX MNXR103942

103. MAR01062, EC 1.13.11.31
   arachidonate + O2 -> 8(S)-HPETE  (cytosol)
   Genes: ALOX12
   KEGG R07053; MetaNetX MNXR110763

104. MAR01063, EC 1.13.11.31
   8(S)-HPETE + 2 GSH -> 8(S)-HETE + GSSG + H2O  (cytosol)
   Genes: ALOX12

105. MAR01064, EC 1.13.11.31
   arachidonate + O2 -> (11R)-HPETE  (cytosol)
   Genes: ALOX12
   KEGG R07047; MetaNetX MNXR110757

106. MAR03015, EC 3.1.2.2, 3.1.2.22
   arachidonyl-CoA + H2O -> arachidonate + CoA + H+  (peroxisome)
   Genes: ACOT7 or ACOT2 or PPT1 or BAAT or ACOT4 or ACOT1 or ACOT6 or PPT2 or EGFL8
   Evidence: PMID 10092594, 6151837
   KEGG R08183; MetaNetX MNXR105320, MNXR99131 Closed in the default model.

107. MAR00987, EC 1.13.11.33
   arachidonate + O2 -> 15(S)-HPETE  (peroxisome)
   Genes: ALOX15 or ALOX15B
   KEGG R01593

108. MAR01018, EC 1.13.11.34
   15(S)-HPETE + O2 -> 5,6-epoxytetraene + H2O2  (peroxisome)
   Genes: ALOX5
   Evidence: PMID 9870464, 11323741
   MetaNetX MNXR103777

109. MAR01023, EC 3.3.2.9, 3.3.2.10
   5,6-epoxytetraene + H2O <-> lipoxin B4  (peroxisome)
   Genes: EPHX2 or EPHX1
   Evidence: PMID 11323741, 9870464
   KEGG R07032; MetaNetX MNXR103779, MNXR110744

110. MAR01028, EC 3.3.2.9, 3.3.2.10
   5,6-epoxytetraene + H2O <-> lipoxin A4  (peroxisome)
   Genes: EPHX2 or EPHX1
   Evidence: PMID 9870464, 11323741
   KEGG R07031; MetaNetX MNXR103780, MNXR110743

111. MAR00996, EC 1.14.99.1
   arachidonate + H+ + NADPH + O2 -> 15(R)-HETE + H2O + NADP+  (peroxisome)
   Genes: PTGS2 or PTGS1

112. MAR00999, EC 1.13.11.34
   15(R)-HETE + O2 -> (5S,6S)-epoxy-(15R)-hydroxy-ETE + H2O  (peroxisome)
   Genes: ALOX5
   Evidence: PMID 11323741, 11323741, 9870464
   MetaNetX MNXR103597

113. MAR01003, EC 3.3.2.9, 3.3.2.10
   (5S,6S)-epoxy-(15R)-hydroxy-ETE + H2O <-> 15-epi-lipoxin A4  (peroxisome)
   Genes: EPHX2 or EPHX1
   Evidence: PMID 11323741, 9870464, 11323741
   MetaNetX MNXR103586

114. MAR01007, EC 3.3.2.9, 3.3.2.10
   (5S,6S)-epoxy-(15R)-hydroxy-ETE + H2O <-> 15-epi-lipoxin B4  (peroxisome)
   Genes: EPHX2 or EPHX1
   Evidence: PMID 11323741, 11323741, 9870464
   MetaNetX MNXR103588

115. MAR01034, EC 1.13.11.31
   arachidonate + O2 -> 12(S)-HPETE  (peroxisome)
   Genes: ALOX12
   KEGG R01596; MetaNetX MNXR107078

116. MAR01048, EC 1.11.1.9
   12(S)-HPETE <-> hepoxilin A3  (peroxisome)
   Genes: GPX7 or PRDX6 or GPX8 or GPX4 or GPX2 or GPX6 or GPX3 or GPX5 or GPX1
   Evidence: PMID 9837935, 3942774, 2377602, 10224163
   KEGG R07039; MetaNetX MNXR103944

117. MAR01054, EC 2.5.1.18
   GSH + hepoxilin A3 <-> hepoxilin A3-c  (peroxisome)
   Genes: MGST1 or GSTO2 or GSTP1 or MGST2 or GSTT2 or GSTZ1 or GSTT2B or GSTM1 or GSTM5 or GSTM3 or MGST3 or PTGES or GSTO1 or HPGDS or GSTM4 or GSTA4 or GSTA3 or GSTA5 or GSTK1 or GSTM2 or GSTA1 or GSTA2
   Evidence: PMID 9755286
   MetaNetX MNXR103945

118. MAR01058, EC 3.3.2.9, 3.3.2.10
   H2O + hepoxilin A3 <-> trioxilin A3  (peroxisome)
   Genes: EPHX2 or EPHX1
   Evidence: PMID 3942774
   MetaNetX MNXR103943